SRR9274595.asm1 (Gibbons-Lab/2021_microbiome_course_data): Transport of unknown mechanism
Organism: an organism or community that the file does not name
5 reactions.
The model file names no subsystems; reactions are grouped by the subsystem or pathway that their identifiers have in BiGG, VMH, KEGG or MetaCyc, so a group may be only a fragment of its pathway.

1. Acetamide transport, extracellular (ADtr)
   Acetamide [extracellular space] => Acetamide [cytosol]
   MetaNetX MNXR95496

2. Release of biotin across the basolatral membrane (BTNTe)
   Biotin [cytosol] <=> Biotin [extracellular space]
   Rhea 28458, 28459; MetaNetX MNXR96333

3. DHPt
   4,5-dihydroxy-2,3-pentanedione [cytosol] => 4,5-dihydroxy-2,3-pentanedione [extracellular space]

4. IBTOLt
   Isobutanol [cytosol] => Isobutanol [extracellular space]

5. Thiamine transprot (passive - red blood cell) (THMtrbc)
   Thiamin [extracellular space] <=> Thiamin [cytosol]
   MetaNetX MNXR131128